Path2Models BMID000000141945: Fatty acid degradation
Organism: Waddlia chondrophila (strain ATCC VR-1470 / WSU 86-1044)
25 reactions and 11 genes.
The model assigns no subsystems; reactions are grouped by the KEGG pathway of their KEGG reaction, so a group may be only a fragment of its pathway. Arrows are two-way because the pipeline did not curate directions.

- H(+) + NADH(2-) + acetoacetyl-CoA(4-) <=> (S)-3-hydroxybutanoyl-CoA(4-) + NAD(+) in the intracellular. (S)-3-Hydroxybutanoyl-CoA:NAD+ oxidoreductase (EC 1.1.1.157, 1.1.1.211, 1.1.1.35), encoded by wcw_1274.
- H2O + crotonoyl-CoA(4-) <=> (S)-3-hydroxybutanoyl-CoA(4-) in the intracellular. (S)-3-Hydroxybutanoyl-CoA hydro-lyase (EC 4.2.1.-, 4.2.1.116, 4.2.1.17, 4.2.1.55), encoded by wcw_1274 or wcw_1473 or MetaCyc_GHGA_1274_MONOMER.
- (R)-3-hydroxybutanoyl-CoA(4-) <=> (S)-3-hydroxybutanoyl-CoA(4-) in the intracellular. (S)-3-Hydroxybutanoyl-CoA 3-epimerase (EC 5.1.2.3), encoded by wcw_1274 or MetaCyc_GHGA_1274_MONOMER.
- H(+) + NADH(2-) + 3-oxohexanoyl-CoA <=> (S)-3-hydroxyhexanoyl-CoA + NAD(+) in the intracellular. (S)-hydroxyhexanoyl-CoA:NAD+ oxidoreductase (EC 1.1.1.211, 1.1.1.35), encoded by wcw_1274.
- H2O + trans-hex-2-enoyl-CoA <=> (S)-3-hydroxyhexanoyl-CoA in the intracellular. (S)-Hydroxyhexanoyl-CoA hydro-lyase (EC 4.2.1.-, 4.2.1.17, 4.2.1.74), encoded by wcw_1274.
- H(+) + NADH(2-) + 3-oxooctanoyl-CoA <=> (S)-3-hydroxyoctanoyl-CoA + NAD(+) in the intracellular. (S)-hydroxyoctanoyl-CoA:NAD+ oxidoreductase (EC 1.1.1.211, 1.1.1.35), encoded by wcw_1274.
- H2O + trans-oct-2-enoyl-CoA <=> (S)-3-hydroxyoctanoyl-CoA in the intracellular. (S)-Hydroxyoctanoyl-CoA hydro-lyase (EC 4.2.1.17, 4.2.1.74), encoded by wcw_1274.
- H(+) + NADH(2-) + 3-oxodecanoyl-CoA <=> (S)-3-hydroxydecanoyl-CoA + NAD(+) in the intracellular. (S)-hydroxydecanoyl-CoA:NAD+ oxidoreductase (EC 1.1.1.211, 1.1.1.35), encoded by wcw_1274.
- H2O + trans-dec-2-enoyl-CoA <=> (S)-3-hydroxydecanoyl-CoA in the intracellular. (S)-Hydroxydecanoyl-CoA hydro-lyase (EC 4.2.1.17, 4.2.1.74), encoded by wcw_1274.
- H(+) + NADH(2-) + 3-oxolauroyl-CoA <=> (S)-3-hydroxylauroyl-CoA + NAD(+) in the intracellular. (S)-3-hydroxydodecanoyl-CoA:NAD+ oxidoreductase (EC 1.1.1.211, 1.1.1.35), encoded by wcw_1274.
- H2O + trans-dodec-2-enoyl-CoA(4-) <=> (S)-3-hydroxylauroyl-CoA in the intracellular. (S)-3-Hydroxydodecanoyl-CoA hydro-lyase (EC 4.2.1.17, 4.2.1.74), encoded by wcw_1274.
- H(+) + NADH(2-) + 3-oxotetradecanoyl-CoA <=> (S)-3-hydroxytetradecanoyl-CoA + NAD(+) in the intracellular. (S)-3-Hydroxytetradecanoyl-CoA:NAD+ oxidoreductase (EC 1.1.1.211, 1.1.1.35), encoded by wcw_1274.
- H2O + trans-tetradec-2-enoyl-CoA <=> (S)-3-hydroxytetradecanoyl-CoA in the intracellular. (S)-3-Hydroxytetradecanoyl-CoA hydro-lyase (EC 4.2.1.17, 4.2.1.74), encoded by wcw_1274.
- H(+) + NADH(2-) + 3-oxopalmitoyl-CoA(4-) <=> NAD(+) + (S)-3-hydroxypalmitoyl-CoA in the intracellular. (S)-3-Hydroxyhexadecanoyl-CoA:NAD+ oxidoreductase (EC 1.1.1.211, 1.1.1.35), encoded by wcw_1274.
- H2O + (E)-hexadec-2-enoyl-CoA <=> (S)-3-hydroxypalmitoyl-CoA in the intracellular. (S)-3-Hydroxyhexadecanoyl-CoA hydro-lyase (EC 4.2.1.17, 4.2.1.74), encoded by wcw_1274.
- ATP + oleate + holo-[acyl-carrier protein] <=> diphosphate(3-) + AMP + acyl-[acyl-carrier protein] in the intracellular. Long-chain-fatty-acid:[acyl-carrier-protein] ligase (AMP-forming) (EC 6.2.1.20), encoded by wcw_0031 or wcw_1370 or MetaCyc_GHGA_702_MONOMER or MetaCyc_GHGA_1370_MONOMER.
- diphosphate(3-) + AMP + palmitoyl-CoA <=> palmitate + CoA + ATP in the intracellular. Palmitate:CoA ligase (AMP-forming) (EC 6.2.1.12, 6.2.1.3), encoded by wcw_0076 or wcw_0333.
- trans,cis-Lauro-2,6-dienoyl-CoA <=> cis,cis-3,6-Dodecadienoyl-CoA in the intracellular. cis,cis-3,6-Dodecadienoyl-CoA delta3-cis-delta2-trans-isomerase (EC 5.3.3.8), encoded by wcw_1274.
- CoA + 3-oxohexanoyl-CoA <=> acetyl-CoA(4-) + butanoyl-CoA in the intracellular. butanoyl-CoA:acetyl-CoA C-butanoyltransferase (EC 2.3.1.155, 2.3.1.16, 2.3.1.9), encoded by wcw_1471 or wcw_1275.
- CoA + 3-oxooctanoyl-CoA <=> acetyl-CoA(4-) + hexanoyl-CoA in the intracellular. Hexanoyl-CoA:acetyl-CoA C-acyltransferase (EC 2.3.1.155, 2.3.1.16, 2.3.1.9), encoded by wcw_1275.
- CoA + 3-oxodecanoyl-CoA <=> acetyl-CoA(4-) + octanoyl-CoA(4-) in the intracellular. Octanoyl-CoA:acetyl-CoA C-acyltransferase (EC 2.3.1.155, 2.3.1.16, 2.3.1.9), encoded by wcw_1275.
- CoA + 3-oxolauroyl-CoA <=> acetyl-CoA(4-) + decanoyl-CoA in the intracellular. Decanoyl-CoA:acetyl-CoA C-acyltransferase (EC 2.3.1.155, 2.3.1.16, 2.3.1.9), encoded by wcw_1275.
- CoA + 3-oxotetradecanoyl-CoA <=> acetyl-CoA(4-) + lauroyl-CoA(4-) in the intracellular. Lauroyl-CoA:acetyl-CoA C-acyltransferase (EC 2.3.1.155, 2.3.1.16, 2.3.1.9), encoded by wcw_1275.
- CoA + 3-oxopalmitoyl-CoA(4-) <=> acetyl-CoA(4-) + myristoyl-CoA(4-) in the intracellular. myristoyl-CoA:acetylCoA C-myristoyltransferase (EC 2.3.1.155, 2.3.1.16, 2.3.1.9), encoded by wcw_1275.
- CoA + acetoacetyl-CoA(4-) <=> 2 acetyl-CoA(4-) in the intracellular. Acetyl-CoA:acetyl-CoA C-acetyltransferase (EC 2.3.1.16, 2.3.1.9), encoded by wcw_1471.

Genes: wcw_1274, wcw_1473, MetaCyc_GHGA_1274_MONOMER, wcw_0031, wcw_1370, MetaCyc_GHGA_702_MONOMER, MetaCyc_GHGA_1370_MONOMER, wcw_1471, wcw_1275, wcw_0076, wcw_0333